Citrate cycle (TCA cycle) in Saccharomyces cerevisiae S288C
Subsystem of Model Exported from COBRA Toolbox (hongzhonglu/yeast_GEM_multi_omics_analysis), a genome-scale metabolic model of Saccharomyces cerevisiae S288C. It holds 17 reactions and 23 genes.

1. citrate to cis-aconitate(3-), cytoplasmic
   citrate ⇌ cis-aconitate + H2O  (cytoplasm)
   Genes: ACO1

2. cis-aconitate(3-) to isocitrate
   cis-aconitate + H2O ⇌ isocitrate  (cytoplasm)
   Genes: ACO1

3. fumarase, cytoplasmic
   fumarate + H2O ⇌ (S)-malate  (cytoplasm)
   Genes: FUM1

4. malate dehydrogenase, cytoplasmic
   (S)-malate + NAD ⇌ H+ + NADH + oxaloacetate  (cytoplasm)
   Genes: MDH2

5. malate dehydrogenase, peroxisomal
   (S)-malate + NAD ⇌ H+ + NADH + oxaloacetate  (cytoplasm)
   Genes: MDH3

6. citrate synthase, peroxisomal
   acetyl-CoA + H2O + oxaloacetate → citrate + CoA + H+  (cytoplasm)
   Genes: CIT2

7. cis-aconitate(3-) to isocitrate
   cis-aconitate + H2O ⇌ isocitrate  (cytoplasm)
   Genes: ACO1

8. isocitrate dehydrogenase (NAD+)
   isocitrate + NAD → 2-oxoglutarate + CO2 + NADH  (cytoplasm)
   Genes: IDH1 and IDH2

9. oxoglutarate dehydrogenase (lipoamide)
   2-oxoglutarate + H+ + lipoamide → CO2 + S(8)-succinyldihydrolipoamide  (cytoplasm)
   Genes: (KGD2 and LPD1 and KGD1 and KGD4) or (KGD2 and LPD1 and KGD1)

10. oxoglutarate dehydrogenase (dihydrolipoamide S-succinyltransferase)
   CoA + S(8)-succinyldihydrolipoamide → dihydrolipoamide + succinyl-CoA  (cytoplasm)
   Genes: (KGD2 and LPD1 and KGD1 and KGD4) or (KGD2 and LPD1 and KGD1)

11. succinate-CoA ligase (ADP-forming)
   ADP + phosphate + succinyl-CoA → ATP + CoA + succinate  (cytoplasm)
   Genes: LSC2 and LSC1

12. succinate dehydrogenase (ubiquinone-6)
   succinate + ubiquinone-6 ⇌ fumarate + ubiquinol-6  (cytoplasm)
   Genes: (SDH4 and SDH9 and SDH3 and SDH2) or (SDH4 and SDH3 and SDH1 and SDH2) or (SHH4 and SDH9 and SDH3 and SDH2)

13. fumarase
   fumarate + H2O ⇌ (S)-malate  (cytoplasm)
   Genes: FUM1

14. malate dehydrogenase
   (S)-malate + NAD ⇌ H+ + NADH + oxaloacetate  (cytoplasm)
   Genes: MDH1

15. citrate synthase
   acetyl-CoA + H2O + oxaloacetate → citrate + CoA + H+  (cytoplasm)
   Genes: CIT1 or CIT3

16. citrate to cis-aconitate(3-)
   citrate ⇌ cis-aconitate + H2O  (cytoplasm)
   Genes: ACO1

17. isocitrate dehydrogenase
   isocitrate + NADP(+) → 2-oxoglutarate + CO2 + NADPH  (cytoplasm)
   Genes: IDP1